AGORA 1.03 Haemophilus haemolyticus M19501: Fructose and mannose metabolism
Organism: Haemophilus haemolyticus M19501
6 reactions and 7 genes.

- ATP + L-fucose → ADP + L-Fucose 1-phosphate + H+ in the cytosol. Fucokinase (EC 2.7.1.52), encoded by g.23309.CDS.1563.
- D-Mannose 1-phosphate ⇌ D-Mannose 6-phosphate in the cytosol. Phosphomannomutase (EC 5.4.2.8), encoded by g.23309.CDS.1376.
- D-Mannose 6-phosphate ⇌ D-Fructose 6-phosphate in the cytosol. Mannose-6-Phosphate Isomerase (EC 5.3.1.8), encoded by g.23309.CDS.1466 or g.23309.CDS.1140.
- D-glucose ⇌ D-Fructose in the cytosol. xylose isomerase (EC 5.3.1.5), encoded by g.23309.CDS.1451.
- ATP + D-Fructose → ADP + D-Fructose 1-phosphate + H+ in the cytosol. Ketohexokinase (EC 2.7.1.3), encoded by g.23309.CDS.1579.
- D-Fructose 1-phosphate ⇌ Dihydroxyacetone phosphate + D-Glyceraldehyde in the cytosol. D-Fructose 1-Phosphate D-Glyceraldehyde-3-Phosphate-Lyase (EC 4.1.2.13), encoded by g.23309.CDS.635.

Genes: g.23309.CDS.635, g.23309.CDS.1563, g.23309.CDS.1579, g.23309.CDS.1466, g.23309.CDS.1140, g.23309.CDS.1376, g.23309.CDS.1451